AGORA2 Pseudomonas aeruginosa MRW44 1: Bile acid metabolism
Organism: Pseudomonas aeruginosa MRW44 1
3 reactions and 10 genes.
Reactions are grouped by the subsystem they have in other AGORA2 strains.

reaction | equation | compartment | EC | gene rule | PMID
GDCABSHepp: Glycodeoxycholate hydrolysis by bile salt hydrolase (EC 3.5.1.24), periplasmatic | Glycodeoxycholic Acid + Water → deoxycholic acid + Glycine + proton | periplasm | - | - | -
HC01459OR: rxn03289 | 3alpha,7alpha,12alpha,24-Tetrahydroxy-5beta-cholestanoyl-CoA + Nicotinamide adenine dinucleotide ⇌ 3alpha,7alpha,12alpha-trihydroxy-24-oxo-5beta-cholestan-26-oyl-CoA(4-) + proton + Nicotinamide adenine dinucleotide - reduced | cytoplasm | - | WP_003114059.1 or A542_RS0102025 or A542_RS0111685 or A542_RS0120195 or WP_003100703.1 or A542_RS0118330 or A542_RS0104450 or WP_003113884.1 or WP_003114595.1 or A542_RS0112245 | -
TDCABSHepp: Taurodeoxycholate hydrolysis by bile salt hydrolase (EC 3.5.1.24), periplasmatic | Water + Taurodeoxycholic acid → deoxycholic acid + Taurine | periplasm | - | - | -

Genes: WP_003114059.1, A542_RS0102025, A542_RS0111685, A542_RS0120195, WP_003100703.1, A542_RS0118330, A542_RS0104450, WP_003113884.1, WP_003114595.1, A542_RS0112245